Cardiolipin Biosynthesis CL(22:6(4Z,7Z,10Z,13Z,16Z,19Z)/16:1(9Z)/22:6(4Z,7Z,10Z,13Z,16Z,19Z)/18:1(9Z)) (SMP0030169, PW031047)

Organism: Homo sapiens
Category: Metabolic

Reactions and transport:
1. NADH + Dihydroxyacetone phosphate + Hydrogen Ion => NAD + Glycerol 3-phosphate; enzyme: Glycerol-3-phosphate dehydrogenase [NAD(+)], cytoplasmic (GPD1)
2. Docosahexaenoyl-CoA + Glycerol 3-phosphate => Coenzyme A + LPA(22:6(4Z,7Z,10Z,13Z,16Z,19Z)/0:0); enzyme: Glycerol-3-phosphate acyltransferase 1, mitochondrial (GPAM)
3. LPA(22:6(4Z,7Z,10Z,13Z,16Z,19Z)/0:0) + Palmitoleyl-CoA => Coenzyme A + PA(22:6(4Z,7Z,10Z,13Z,16Z,19Z)/16:1(9Z)); enzyme: 1-acyl-sn-glycerol-3-phosphate acyltransferase epsilon (AGPAT5)
4. Cytidine triphosphate + PA(22:6(4Z,7Z,10Z,13Z,16Z,19Z)/16:1(9Z)) => Pyrophosphate + CDP-DG(22:6(4Z,7Z,10Z,13Z,16Z,19Z)/16:1(9Z)); enzyme: Phosphatidate cytidylyltransferase 2 (CDS2); EC 2.7.7.41
5. Glycerol 3-phosphate + CDP-DG(22:6(4Z,7Z,10Z,13Z,16Z,19Z)/16:1(9Z)) => Cytidine monophosphate + PGP(22:6(4Z,7Z,10Z,13Z,16Z,19Z)/16:1(9Z)); enzyme: CDP-diacylglycerol--glycerol-3-phosphate 3-phosphatidyltransferase, mitochondrial (PGS1); EC 2.7.8.5
6. PGP(22:6(4Z,7Z,10Z,13Z,16Z,19Z)/16:1(9Z)) + Water => PG(22:6(4Z,7Z,10Z,13Z,16Z,19Z)/16:1(9Z)) + Phosphate; enzyme: Phosphatidylglycerophosphatase and protein-tyrosine phosphatase 1 (PTPMT1)
7. PG(22:6(4Z,7Z,10Z,13Z,16Z,19Z)/16:1(9Z)) + CDP-DG(22:6(4Z,7Z,10Z,13Z,16Z,19Z)/18:1(9Z)) => Cytidine monophosphate + CL(22:6(4Z,7Z,10Z,13Z,16Z,19Z)/16:1(9Z)/22:6(4Z,7Z,10Z,13Z,16Z,19Z)/18:1(9Z)); enzyme: Cardiolipin synthase (CRLS1)

Linked pathways:
Glycolysis via Dihydroxyacetone phosphate

Proteins:
Phosphatidate cytidylyltransferase 2 (CDS2, O95674); Cardiolipin synthase (CRLS1, Q9UJA2); CDP-diacylglycerol--glycerol-3-phosphate 3-phosphatidyltransferase, mitochondrial (PGS1, Q32NB8); Glycerol-3-phosphate acyltransferase 1, mitochondrial (GPAM, Q9HCL2); Glycerol-3-phosphate dehydrogenase [NAD(+)], cytoplasmic (GPD1, P21695); Phosphatidylglycerophosphatase and protein-tyrosine phosphatase 1 (PTPMT1, Q8WUK0); 1-acyl-sn-glycerol-3-phosphate acyltransferase epsilon (AGPAT5, Q9NUQ2)

Metabolites:
CDP-DG(22:6(4Z,7Z,10Z,13Z,16Z,19Z)/16:1(9Z)); CDP-DG(22:6(4Z,7Z,10Z,13Z,16Z,19Z)/18:1(9Z)); CL(22:6(4Z,7Z,10Z,13Z,16Z,19Z)/16:1(9Z)/22:6(4Z,7Z,10Z,13Z,16Z,19Z)/18:1(9Z)); Coenzyme A; Cytidine monophosphate; Cytidine triphosphate; Dihydroxyacetone phosphate; Docosahexaenoyl-CoA; Glycerol 3-phosphate; Hydrogen Ion; LPA(22:6(4Z,7Z,10Z,13Z,16Z,19Z)/0:0); NAD; NADH; PA(22:6(4Z,7Z,10Z,13Z,16Z,19Z)/16:1(9Z)); PG(22:6(4Z,7Z,10Z,13Z,16Z,19Z)/16:1(9Z)); PGP(22:6(4Z,7Z,10Z,13Z,16Z,19Z)/16:1(9Z)); Palmitoleyl-CoA; Phosphate; Pyrophosphate; Water

Summary:
Cardiolipin (CL) is an important component of the inner mitochondrial membrane where it constitutes about 20% of the total lipid composition. It is essential for the optimal function of numerous enzymes that are involved in mitochondrial energy metabolism. (Wikipedia) Cardiolipin biosynthesis occurs mainly in the mitochondria, but there also exists an alternative synthesis route for CDP-diacylglycerol that takes place in the endoplasmic reticulum. This second route may supplement this pathway. All membrane-localized enzymes are coloured dark green in the image. First, dihydroxyacetone phosphate (or glycerone phosphate) from glycolysis is used by the cytosolic enzyme glycerol-3-phosphate dehydrogenase [NAD(+)] to synthesize sn-glycerol 3-phosphate. Second, the mitochondrial outer membrane enzyme glycerol-3-phosphate acyltransferase esterifies an acyl-group to the sn-1 position of sn-glycerol 3-phosphate to form 1-acyl-sn-glycerol 3-phosphate (lysophosphatidic acid or LPA). Third, the enzyme 1-acyl-sn-glycerol-3-phosphate acyltransferase converts LPA into phosphatidic acid (PA or 1,2-diacyl-sn-glycerol 3-phosphate) by esterifying an acyl-group to the sn-2 position of the glycerol backbone. PA is then transferred to the inner mitochondrial membrane to continue cardiolipin synthesis. Fourth, magnesium-dependent phosphatidate cytidylyltransferase catalyzes the conversion of PA into CDP-diacylglycerol. Fifth, CDP-diacylglycerol--glycerol-3-phosphate 3-phosphatidyltransferase synthesizes phosphatidylglycerophosphate (PGP). Sixth, phosphatidylglycerophosphatase and protein-tyrosine phosphatase dephosphorylates PGP to form phosphatidylglycerol (PG). Last, cardiolipin synthase catalyzes the synthesis of cardiolipin by transferring a phosphatidyl group from a second CDP-diacylglycerol to PG. It requires a divalent metal cation cofactor.

References:
PMID 16678169, PMID 21173190, PMID 22409430, PMID 18238778, PMID 16460752, PMID 24549054, PMID 7772607, PMID 14702039, PMID 17974005